De Novo Triacylglycerol Biosynthesis TG(18:3(9Z,12Z,15Z)/16:1(9Z)/18:3(9Z,12Z,15Z)) (PW140384)

Organism: Mus musculus
Category: Metabolic
Propagated by homology from PW026544

Description
A triglyceride (TG, triacylglycerol, TAG, or triacylglyceride) is an ester derived from glycerol and three fatty acids. Triglycerides are the main constituents of body fat in humans and other animals, as well as vegetable fat. They are also present in the blood to enable the bidirectional transference of adipose fat and blood glucose from the liver, and are a major component of human skin oils. (Wikipedia) De novo biosynthesis of triglycerides is also known as the phosphatidic acid pathway, and it is mainly associated with the liver and adipose tissue. All membrane-localized enzymes are coloured dark green in the image. First, dihydroxyacetone phosphate (or glycerone phosphate) from glycolysis is used by the cytosolic enzyme glycerol-3-phosphate dehydrogenase [NAD(+)] to synthesize sn-glycerol 3-phosphate. Second, the mitochondrial outer membrane enzyme glycerol-3-phosphate acyltransferase esterifies an acyl-group to the sn-1 position of sn-glycerol 3-phosphate to form 1-acyl-sn-glycerol 3-phosphate (lysophosphatidic acid or LPA). The next three steps are localized to the endoplasmic reticulum membrane. The enzyme 1-acyl-sn-glycerol-3-phosphate acyltransferase converts LPA into phosphatidic acid (1,2-diacyl-sn-glycerol 3-phosphate) by esterifying an acyl-group to the sn-2 position of the glycerol backbone. Next, magnesium-dependent phosphatidate phosphatase catalyzes the conversion of phosphatidic acid into diacylglycerol. Last, the enzyme diacylglycerol O-acyltransferase synthesizes triacylglycerol from diacylglycerol and a fatty acyl-CoA.